pentose phosphate pathway (partial) in an organism or community that the file does not name
Subsystem of Generated by homology with MetaCyc database (JunGeng/Microbiota-D3), a genome-scale metabolic model of an organism or community that the file does not name. It holds 3 reactions and 2 genes.

1. ribulose-phosphate 3-epimerase;ribulose phosphate 3-epimerase;pentose-5-phosphate 3-epimerase, EC 5.1.3.1
   D-ribulose 5-phosphate <-> D-xylulose 5-phosphate  (system)
   Genes: WP_005356478.1

2. transketolase;D-fructose 6-phosphate:D-glyceraldehyde-3-phosphate glycolaldehydetransferase, EC 2.2.1.1
   D-erythrose 4-phosphate + D-xylulose 5-phosphate <-> beta-D-fructofuranose 6-phosphate + D-glyceraldehyde 3-phosphate  (system)
   Genes: WP_005354217.1

3. transketolase;sedoheptulose-7-phosphate:D-glyceraldehyde-3-phosphate glycoaldehyde transferase, EC 2.2.1.1
   Sedoheptulose7-phosphate + D-glyceraldehyde 3-phosphate <-> ribose-5-phosphate + D-xylulose 5-phosphate  (system)
   Genes: WP_005354217.1